# Carbon fixation in photosynthetic organisms - Methanothermobacter sp. MT-2
KEGG pathway metz00710
Organism: Methanothermobacter sp. MT-2 (Prokaryotes > Archaea > Methanobacteriota > Methanothermobacter)
Genes are placed on KEGG's reference pathway by orthology. The organism may not use every step.
Class: Metabolism > Energy metabolism

[CAM (Crassulacean acid metabolism), dark (module M00168, complete in this genome)]
Step 1: Phosphoenolpyruvate + CO2 => Oxaloacetate. Orthophosphate + Oxaloacetate <=> H2O + Phosphoenolpyruvate + CO2 (R00345, EC 4.1.1.31). Catalysed by phosphoenolpyruvate carboxylase: METMT2_0997.
Step 2: Oxaloacetate => (S)-Malate. (S)-Malate + NAD+ <=> Oxaloacetate + NADH + H+ (R00342, EC 1.1.1.37). Catalysed by malate dehydrogenase: METMT2_0653.

[Further reactions]
  3-Phospho-D-glycerate => 3-Phospho-D-glyceroyl phosphate. ATP + 3-Phospho-D-glycerate <=> ADP + 3-Phospho-D-glyceroyl phosphate (R01512, EC 2.7.2.3). Catalysed by phosphoglycerate kinase: METMT2_1067.
  3-Phospho-D-glyceroyl phosphate => D-Glyceraldehyde 3-phosphate. D-Glyceraldehyde 3-phosphate + Orthophosphate + NAD+ <=> 3-Phospho-D-glyceroyl phosphate + NADH + H+ (R01061, EC 1.2.1.59). Catalysed by glyceraldehyde-3-phosphate dehydrogenase (NAD(P)+) (phosphorylating): METMT2_1035.
  3-Phospho-D-glyceroyl phosphate => D-Glyceraldehyde 3-phosphate. D-Glyceraldehyde 3-phosphate + Orthophosphate + NADP+ <=> 3-Phospho-D-glyceroyl phosphate + NADPH + H+ (R01063, EC 1.2.1.59). Catalysed by glyceraldehyde-3-phosphate dehydrogenase (NAD(P)+) (phosphorylating): METMT2_1035.
  D-Glyceraldehyde 3-phosphate <=> Glycerone phosphate (R01015, EC 5.3.1.1). Catalysed by triosephosphate isomerase (TIM): METMT2_1066.
  D-Ribose 5-phosphate <=> D-Ribulose 5-phosphate (R01056, EC 5.3.1.6). Catalysed by ribose 5-phosphate isomerase A: METMT2_0442.

[Modules complete in this genome]
  CAM (Crassulacean acid metabolism), dark (M00168)
